bh_ungapfilled_model (hariszaf/metabolic_toy_model): Ascorbate and aldarate metabolism
Organism: an organism or community that the file does not name
6 reactions and 4 genes.
The model file names no subsystems; reactions are grouped by the subsystem or pathway that their identifiers have in BiGG, VMH, KEGG or MetaCyc, so a group may be only a fragment of its pathway.

1. galactarate hydro-lyase (5-dehydro-4-deoxy-D-glucarate-forming), EC 4.2.1.42
   D-Mucic acid -> H2O + 5-Dehydro-4-deoxy-D-glucarate  (cytosol)
   Genes: fig.6666666.990220.peg.2305

2. 5-Dehydro-4-deoxy-D-glucarate tartronate-semialdehyde-lyase, EC 4.1.2.20
   5-Dehydro-4-deoxy-D-glucarate <-> Pyruvate + Tartronate semialdehyde  (cytosol)
   Genes: fig.6666666.990220.peg.2303

3. rxn02346, EC 4.1.2.20
   Pyruvate + Tartronate semialdehyde <-> 2-Dehydro-3-deoxy-D-glucarate  (cytosol)
   Genes: fig.6666666.990220.peg.2303

4. D-glucarate hydro-lyase, EC 4.2.1.40
   D-Glucarate -> H2O + 2-Dehydro-3-deoxy-D-glucarate  (cytosol)
   Genes: fig.6666666.990220.peg.1206

5. L-ascorbate 6-phosphate lactonase, EC 3.1.1.-
   H2O + L-Ascorbate 6-phosphate -> 3-keto-L-gulonate-6-phosphate  (cytosol)
   Genes: fig.6666666.990220.peg.3011

6. D-Glucarate hydro-lyase, EC 4.2.1.40
   D-Glucarate -> H2O + 5-Dehydro-4-deoxy-D-glucarate  (cytosol)
   Genes: fig.6666666.990220.peg.1206